One subsystem of AGORA2 Escherichia coli ETEC H10407, a genome-scale metabolic model of Escherichia coli ETEC H10407, version 2.01: 36 reactions and 40 genes.

1. 2-Aryl-2-methylmalonate carboxy-lyase
   2-Aryl-2-methylmalonate + proton ⇌ 2-Arylpropionate + Carbon dioxide  (cytosol)
   Genes: WP_001283490.1 or ETEC_RS13540

2. alcophosphamide:NAD+ oxidoreductase
   Aldophosphamide + proton + Nicotinamide adenine dinucleotide - reduced ⇌ Alcophosphamide + Nicotinamide adenine dinucleotide  (cytosol)
   Genes: WP_001301151.1 or ETEC_RS20845 or ETEC_RS02075 or ETEC_RS25085 or WP_000741518.1 or ETEC_RS07360 or WP_001058802.1 or ETEC_RS08450

3. 2-carboxybenzaldehyde dehydrogenase
   Water + Nicotinamide adenine dinucleotide + o-Formylbenzoic acid ⇌ 2 proton + Nicotinamide adenine dinucleotide - reduced + Phthalate  (cytosol)
   Genes: WP_000799956.1 or ETEC_RS19990

4. Cyclohexylamine:oxygen oxidoreductase (deaminating)
   Cyclohexylamine + Water + O2 → Cyclohexanone + Hydrogen peroxide + Ammonium  (cytosol)
   Genes: WP_001094491.1 or ETEC_RS15125

5. (1-Hydroxycyclohexan-1-yl)acetyl-CoA cyclohexanone-lyase
   (1-Hydroxycyclohexan-1-yl)acetyl-CoA ⇌ Acetyl-CoA + Cyclohexanone + proton  (cytosol)
   Genes: ETEC_RS02205 or WP_001013494.1

6. cis-3-Chloro-2-propene-1-ol:NAD+ oxidoreductase
   cis-3-Chloro-2-propene-1-ol + Nicotinamide adenine dinucleotide ⇌ cis-3-Chloroallyl aldehyde + proton + Nicotinamide adenine dinucleotide - reduced  (cytosol)
   Genes: ETEC_RS25085 or ETEC_RS02075 or WP_000741518.1 or ETEC_RS07360 or WP_001058802.1 or ETEC_RS08450 or WP_001301151.1 or ETEC_RS20845

7. Cephalosporin-C acetylhdrolase
   Cephalosporin C + Water ⇌ Acetate + Deacetylcephalosporin C + proton  (cytosol)
   Genes: WP_001300821.1

8. Malonyl-CoA:3,4-dichloroaniline N-malonyltransferase
   3,4-Dichloroaniline + Malonyl-CoA ⇌ N-(3,4-Dichlorophenyl)-malonamate + Coenzyme A  (cytosol)
   Genes: ETEC_RS08375 or WP_000187919.1

9. Dichloromethane chloride-lyase (chloride-hydrolysing)
   Dichloromethane + Water ⇌ 2 Hydrochloric Acid + formaldehyde  (cytosol)
   Genes: ETEC_RS22175 or ETEC_RS18090 or WP_000281668.1

10. formaldehyde:NAD+ oxidoreductase (mycothiol-formylating)
   formaldehyde + Mycothiol + Nicotinamide adenine dinucleotide ⇌ proton + Nicotinamide adenine dinucleotide - reduced + S-Formylmycothiol  (cytosol)
   Genes: ETEC_RS19990 or WP_000799956.1

11. 5,6-dihydro-5-fluorouracil amidohydrolase
   5,6-Dihydro-5-fluorouracil + Water ⇌ alpha-Fluoro-beta-ureidopropionic acid + proton  (cytosol)
   Genes: ETEC_RS24495

12. 5-deoxy-5-fluorocytidine aminohydrolase
   5-Deoxy-5-fluorocytidine + Water + proton ⇌ 5-Deoxy-5-fluorouridine + Ammonium  (cytosol)
   Genes: ETEC_RS03095

13. N-Formimino-L-aspartate iminohydrolase
   Water + N-Formimino-L-aspartate ⇌ N-Formyl-L-aspartate + Ammonium  (cytosol)
   Genes: ETEC_RS03030

14. ATP:5-fluorodeoxyuridine 5-phosphotransferase
   5-Fluorodeoxyuridine + ATP ⇌ 5-Fluorodeoxyuridine monophosphate + ADP  (cytosol)
   Genes: WP_001173676.1

15. ATP:5-fluorouridine 5-phosphotransferase
   5-Fluorouridine + ATP ⇌ 5-Fluorouridine monophosphate + ADP  (cytosol)
   Genes: ETEC_RS16260 or WP_000808392.1

16. 5-fluorouridine monophosphate:diphosphate phospho-alpha-D-ribosyl-transferase
   5-Fluorouracil + proton + 5-Phospho-alpha-D-ribose 1-diphosphate ⇌ 5-Fluorouridine monophosphate + Diphosphate  (cytosol)
   Genes: ETEC_RS13315 or WP_000334220.1

17. ATP:guanidinoethyyl-methyl-phosphate phosphotransferase
   ATP + Guanidinoethyl methyl phosphate ⇌ ADP + proton + N-Phosphoguanidinoethyl methyl phosphate  (cytosol)
   Genes: WP_000529576.1 or ETEC_RS14175

18. 4-Hydroxybenzoylformate carboxy-lyase
   4-Hydroxybenzoylformate + proton ⇌ 4-Hydroxybenzaldehyde (iJN746) + Carbon dioxide  (cytosol)
   Genes: ETEC_RS09965

19. Trichloroethanol:NAD+ Oxidoreductase, EC 1.1.1.1
   Chloral Hydrate + proton + Nicotinamide adenine dinucleotide - reduced → Trichloroethanol + Water + Nicotinamide adenine dinucleotide  (cytosol)
   Genes: WP_001058802.1 or ETEC_RS07360 or ETEC_RS08450 or ETEC_RS02075 or ETEC_RS25085 or WP_000741518.1 or WP_001301151.1 or ETEC_RS20845

20. 4-Hydroxymethylsalicylaldehyde: NAD+ Oxidoreductase
   2-Hydroxy-4-hydroxymethyl-benzaldehyde + Water + Nicotinamide adenine dinucleotide ⇌ 4-Hydroxymethylsalicylate + 2 proton + Nicotinamide adenine dinucleotide - reduced  (cytosol)
   Genes: ETEC_RS19990 or WP_000799956.1

21. 1-Hydroxy-2-naphthaldehyde: NAD+ Oxidoreductase
   1-Hydroxy-2-naphthaldehyde + Water + Nicotinamide adenine dinucleotide ⇌ 1-Hydroxy-2-naphthoate + 2 proton + Nicotinamide adenine dinucleotide - reduced  (cytosol)
   Genes: ETEC_RS19990 or WP_000799956.1

22. 2-hydroxy-6-oxocyclohexane-1-carbonyl-CoA hydrolase (decyclizing)
   6-Oxo-2-hydroxycyclohexane-1-carboxyl-CoA + Water ⇌ 3-Hydroxypimelyl-CoA + proton  (cytosol)
   Genes: ETEC_RS02220 or ETEC_RS12480

23. 4-hydroxy-5-phenyltetrahydro-1,3-oxazin-2-one:NAD+ oxidoreductase
   4-Hydroxy-5-phenyltetrahydro-1,3-oxazin-2-one + Nicotinamide adenine dinucleotide ⇌ 5-Phenyl-1,3-oxazinane-2,4-dione + proton + Nicotinamide adenine dinucleotide - reduced  (cytosol)
   Genes: WP_001301151.1 or ETEC_RS20845 or ETEC_RS02075 or ETEC_RS25085 or WP_000741518.1 or WP_001058802.1 or ETEC_RS07360 or ETEC_RS08450

24. 3-Isopropylbut-3-enoyl-CoA thioesterase
   3-Isopropylbut-3-enoyl-CoA + Water ⇌ 3-Isopropylbut-3-enoic acid + Coenzyme A + 2 proton  (cytosol)
   Genes: ETEC_RS12480 or ETEC_RS02220

25. 2-Ketocyclohexane-1-carboxyl-CoA Hydrolase
   2-Oxocyclohexane-1-carbonyl-CoA + Water ⇌ 2 proton + Pimeloyl-CoA  (cytosol)
   Genes: ETEC_RS02220 or ETEC_RS12480

26. ATP:5-methyldeoxycytidine-5-phosphate phosphotransferase
   ATP + Deoxy-5-methylcytidylate ⇌ 5-Methyldeoxycytidine diphosphate + ADP  (cytosol)
   Genes: WP_000224573.1

27. 3-Methylsalicylaldehyde: NAD+ Oxidoreductase
   Water + 2-Hydroxy-3-methylbenzaldehyde + Nicotinamide adenine dinucleotide ⇌ 3-Methylsalicylate + 2 proton + Nicotinamide adenine dinucleotide - reduced  (cytosol)
   Genes: WP_000799956.1 or ETEC_RS19990

28. 1-Naphthaldehyde: NAD+ Oxidoreductase
   1-Naphthaldehyde + Water + Nicotinamide adenine dinucleotide ⇌ alpha-Naphthoic acid + 2 proton + Nicotinamide adenine dinucleotide - reduced  (cytosol)
   Genes: WP_000799956.1 or ETEC_RS19990

29. 2-Naphthaldehyde: NAD+ Oxidoreductase
   2-Naphthaldehyde + Water + Nicotinamide adenine dinucleotide ⇌ beta-Naphthoic acid + 2 proton + Nicotinamide adenine dinucleotide - reduced  (cytosol)
   Genes: WP_000799956.1 or ETEC_RS19990

30. Penicillin hydrolase
   Water + Penicillin ⇌ proton + Penicilloic acid  (cytosol)
   Genes: ETEC_RS24495

31. Pentanamide amidohydrolase
   Water + Pentanamide ⇌ Valeric Acid + Ammonium  (cytosol)
   Genes: WP_000912724.1

32. Penicillin G Hydrolase
   Water + Penicillin G → Benzylpenicilloic acid + proton  (cytosol)
   Genes: ETEC_RS24495

33. 2-phenyl-1,3-propanediol monocarbamate:NAD+ oxidoreductase
   2-Phenyl-1,3-propanediol monocarbamate + Nicotinamide adenine dinucleotide ⇌ 3-Carbamoyl-2-phenylpropionaldehyde + proton + Nicotinamide adenine dinucleotide - reduced  (cytosol)
   Genes: ETEC_RS25085 or ETEC_RS02075 or WP_000741518.1 or WP_001058802.1 or ETEC_RS07360 or ETEC_RS08450 or WP_001301151.1 or ETEC_RS20845

34. trans-3-Chloro-2-propene-1-ol:NAD+ oxidoreductase
   Nicotinamide adenine dinucleotide + trans-3-Chloro-2-propene-1-ol ⇌ proton + Nicotinamide adenine dinucleotide - reduced + trans-3-Chloroallyl aldehyde  (cytosol)
   Genes: ETEC_RS20845 or WP_001301151.1 or WP_000741518.1 or ETEC_RS02075 or ETEC_RS25085 or ETEC_RS08450 or WP_001058802.1 or ETEC_RS07360

35. 6-thioinosine 5-monophosphate:NAD+ oxidoreductase
   6-Thioinosine 5-monophosphate + Water + Nicotinamide adenine dinucleotide ⇌ 6-Thioxanthine 5-monophosphate + proton + Nicotinamide adenine dinucleotide - reduced  (cytosol)
   Genes: WP_001299507.1

36. ATP:viomycin O-phosphotransferase
   ATP + Viomycin ⇌ ADP + proton + O-Phosphoviomycin  (cytosol)
   Genes: WP_000002907.1 or ETEC_RS23405

Subsystem: Xenobiotics metabolism